Arginine and proline metabolism in Clostridium sp. CAG:533
Subsystem of 1262818.0 (lanl/friendlyNets), a genome-scale metabolic model of Clostridium sp. CAG:533. It holds 5 reactions and 2 genes.
The model file names no subsystems; reactions are grouped by the subsystem or pathway that their identifiers have in BiGG, VMH, KEGG or MetaCyc, so a group may be only a fragment of its pathway.

- L-Arginine + H2O => Citrulline + NH3 in the cytosol. L-Arginine iminohydrolase (EC 3.5.3.6), encoded by CDA53068.1.
- Ornithine + Carbamoylphosphate => Phosphate + H+ + Citrulline in the cytosol. Carbamoyl-phosphate:L-ornithine carbamoyltransferase (EC 2.1.3.3), encoded by CDA53067.1.
- L-Glutamate5-semialdehyde => 1-Pyrroline-5-carboxylate + H2O + H+ in the cytosol. L-glutamate 5-semialdehyde dehydratase (spontaneous), no gene assigned.
- NADPH + 2 H+ + 1-Pyrroline-5-carboxylate => NADP + L-Proline in the cytosol. L-Proline:NADP+ 5-oxidoreductase (EC 1.5.1.2), no gene assigned.
- Ornithine + H+ => CO2 + Putrescine in the cytosol. L-ornithine carboxy-lyase (putrescine-forming) (EC 4.1.1.17), no gene assigned.

Genes: CDA53068.1, CDA53067.1